CA2 (SystemsBioinformatics/pub-data): Transport
Organism: Lactiplantibacillus plantarum WCFS1
126 reactions and 139 genes.
The model file names no subsystems; reactions are grouped by the subsystem or pathway that their identifiers have in BiGG, VMH, KEGG or MetaCyc, so a group may be only a fragment of its pathway.

reaction | equation | compartment | EC | gene rule | PMID
R_2HXMPt6: 2  hydroxymethyl phenol transport inout via proton symport | H+ [extracellular space] + 2 Hydroxymethyl phenol [extracellular space] <=> H+ [cytosol] + 2 Hydroxymethyl phenol [cytosol] | several | - | - | -
R_2PGLYCt6: 2 Phosphoglycolate transport inout via proton symport | H+ [extracellular space] + 2-Phosphoglycolate [extracellular space] <=> H+ [cytosol] + 2-Phosphoglycolate [cytosol] | several | - | - | -
R_3AMPt6: 3  AMP transport inout via proton symport | H+ [extracellular space] + 3'-AMP [extracellular space] <=> H+ [cytosol] + 3'-AMP [cytosol] | several | - | - | -
R_3CMPt6: 3  CMP transport in via proton symport | H+ [extracellular space] + 3'-cmp [extracellular space] <=> H+ [cytosol] + 3'-cmp [cytosol] | several | - | - | -
R_3GMPt6: Guanosine 3  phsophate transport inout via proton symport | H+ [extracellular space] + 3'-GMP [extracellular space] <=> H+ [cytosol] + 3'-GMP [cytosol] | several | - | - | -
R_3UMPt6: 3  UMP transport in via proton symport | H+ [extracellular space] + 3'-UMP [extracellular space] <=> H+ [cytosol] + 3'-UMP [cytosol] | several | - | - | -
R_ABTt_1: L arabinitol transport via passive diffusion | L Arabinitol [extracellular space] <=> L Arabinitol [cytosol] | several | - | - | -
R_ACGApts: N-Acetyl-D-glucosamine transport via PEP:Pyr PTS | Phosphoenolpyruvate [cytosol] + N-Acetyl-D-glucosamine [extracellular space] => Pyruvate [cytosol] + N-Acetyl-D-glucosamine 6-phosphate [cytosol] | several | - | lp_1273 and lp_1274 | -
R_ALAabc: L-alanine transport via ABC system | ATP [cytosol] + H2O [cytosol] + L-Alanine [extracellular space] => ADP [cytosol] + Phosphate [cytosol] + H+ [cytosol] + L-Alanine [cytosol] | several | - | lp_3339 or (lp_2981 and lp_2982) or (lp_2981 and lp_2982 and lp_2983 and lp_2984 and lp_2985) | -
R_ARBabc: L-arabinose transport via ABC system | ATP [cytosol] + H2O [cytosol] + L-Arabinose [extracellular space] => ADP [cytosol] + Phosphate [cytosol] + H+ [cytosol] + L-Arabinose [cytosol] | several | 3.6.3.17 | lp_3643 | -
R_ARBTpts: Arbutin transport via PEPPyr PTS | Phosphoenolpyruvate [cytosol] + Arbutin [extracellular space] => Pyruvate [cytosol] + Arbutin 6-phosphate [cytosol] | several | - | lp_0905 and lp_1273 and lp_1274 | -
R_ASPabc: L-aspartate transport via ABC system | ATP [cytosol] + H2O [cytosol] + L-Aspartate [extracellular space] => ADP [cytosol] + Phosphate [cytosol] + H+ [cytosol] + L-Aspartate [cytosol] | several | 3.6.3.21 | lp_3211 | -
R_CA2abc1: Calcium efflux  via ABC system | ATP [cytosol] + H2O [cytosol] + Calcium [cytosol] => ADP [cytosol] + Phosphate [cytosol] + H+ [cytosol] + Calcium [extracellular space] | several | 3.6.3, 3.6.3.8 | lp_0567 | -
R_CD2abc1: Cadmium transport out via ABC system | ATP [cytosol] + H2O [cytosol] + Cadmium [cytosol] => ADP [cytosol] + Phosphate [cytosol] + H+ [cytosol] + Cadmium [extracellular space] | several | 3.6.3.46 | lp_3327 or lp_3435 | -
R_CD2t4: Cadminum transport out via antiport | H+ [extracellular space] + Potassium [extracellular space] + Cadmium [cytosol] => H+ [cytosol] + Potassium [cytosol] + Cadmium [extracellular space] | several | - | lp_3288 | -
R_CELLBpts_1: Cellobiose transport via PEP:Pyr PTS | Phosphoenolpyruvate [cytosol] + Cellobiose [extracellular space] => 6pgg c [cytosol] + Pyruvate [periplasm] | several | - | lp_2781 or (lp_0439 and lp_1398) | -
R_CHLabc: Choline transport via ABC system | ATP [cytosol] + H2O [cytosol] + Choline [extracellular space] => ADP [cytosol] + Phosphate [cytosol] + H+ [cytosol] + Choline [cytosol] | several | - | lp_0368 or (lp_0367 and lp_0368) or (lp_1607 and lp_1608 and lp_1609) or (lp_1607 and lp_1608 and lp_1609 and lp_1610) | -
R_CHOLSabc_1: Choline sulfate transport in via ABC system | ATP [cytosol] + H2O [cytosol] + Choline sulfate [extracellular space] => ADP [cytosol] + Phosphate [cytosol] + H+ [cytosol] + Choline sulfate [cytosol] | several | - | lp_1607 and lp_1608 and lp_1609 and lp_1610 | -
R_CITRt2r: Citrulline reversible transport via proton symport | H+ [extracellular space] + L-Citrulline [extracellular space] <=> H+ [cytosol] + L-Citrulline [cytosol] | several | - | - | -
R_COabc: Cobalt transport via ABC system | ATP [cytosol] + H2O [cytosol] + Co2+ [extracellular space] => ADP [cytosol] + Phosphate [cytosol] + H+ [cytosol] + Co2+ [cytosol] | several | - | lp_0100 or (lp_0148 and lp_0149) or (lp_0217 and lp_0218) or (lp_1073 and lp_1074 and lp_1075) | -
R_COAt: COAt | CoA [extracellular space] <=> CoA [cytosol] | several | - | - | -
R_CRNabc: L-carnitine transport via ABC system | ATP [cytosol] + H2O [cytosol] + L-Carnitine [extracellular space] => ADP [cytosol] + Phosphate [cytosol] + H+ [cytosol] + L-Carnitine [cytosol] | several | - | (lp_0367 and lp_0368) or (lp_1607 and lp_1608 and lp_1609) or (lp_1607 and lp_1608 and lp_1609 and lp_1610) | -
R_CSNt2: Cytosine transport in via proton symport | H+ [extracellular space] + Cytosine [extracellular space] => H+ [cytosol] + Cytosine [cytosol] | several | - | lp_3374 | -
R_Cut1: Copper export via ATPase | ATP [cytosol] + H2O [cytosol] + Cu2+ [cytosol] => ADP [cytosol] + Phosphate [cytosol] + H+ [cytosol] + Cu2+ [extracellular space] | several | 3.6.3.4 | lp_3055 or lp_3363 | -
R_DALAt2r: D-alanine transport via proton symport | H+ [extracellular space] + D-Alanine [extracellular space] <=> H+ [cytosol] + D-Alanine [cytosol] | several | - | lp_0120 or lp_2240 or lp_3339 | -
R_DDCAt2pp: Dodecanoate transport via proton symport | H+ [periplasm] + Dodecanoate (n-C12:0) [periplasm] => H+ [cytosol] + Dodecanoate (n-C12:0) [cytosol] | several | - | - | -
R_DEXTRINt2: Dextrin transport in via proton symport | H+ [extracellular space] + Dextrin [extracellular space] => H+ [cytosol] + Dextrin [cytosol] | several | - | - | -
R_DHAt: Dihydroxyacetone transport via facilitated diffusion | Dihydroxyacetone [extracellular space] <=> Dihydroxyacetone [cytosol] | several | - | - | -
R_DIPEPabc15: Dipeptide transport via ABC system  cgly | ATP [cytosol] + H2O [cytosol] + Cys-Gly [extracellular space] => ADP [cytosol] + Phosphate [cytosol] + H+ [cytosol] + Cys-Gly [cytosol] | several | - | lp_0200 and lp_1262 and lp_1263 and lp_1264 | -
R_DSERt2: D-serine transport via proton symport | H+ [extracellular space] + D-Serine [extracellular space] <=> H+ [cytosol] + D-Serine [cytosol] | several | - | lp_0120 or lp_2240 or lp_3339 | -
R_FE2abc: Iron (II) transport via ABC system | ATP [cytosol] + H2O [cytosol] + Fe2+ [extracellular space] => ADP [cytosol] + Phosphate [cytosol] + H+ [cytosol] + Fe2+ [cytosol] | several | - | lp_1466 or lp_3196 or (lp_1748 and lp_1749) or (lp_3105 and lp_3106) | -
R_FE3abc: Iron (III) transport via ABC system | ATP [cytosol] + H2O [cytosol] + Fe3+ [extracellular space] => ADP [cytosol] + Phosphate [cytosol] + H+ [cytosol] + Fe3+ [cytosol] | several | 3.6.3.30 | lp_1473 or lp_1475 or lp_1476 or (lp_1473 and lp_1475) or (lp_1473 and lp_1476) or (lp_1475 and lp_1476) or (lp_1473 and lp_1475 and lp_1476) | -
R_FEDCabc: Iron  III  dicitrate transport via ABC system | ATP [cytosol] + H2O [cytosol] + Fe3+ [extracellular space] + 2 Citrate [extracellular space] => ADP [cytosol] + Phosphate [cytosol] + H+ [cytosol] + 2 Citrate [cytosol] + Fe3+ [cytosol] | several | - | lp_3103 | -
R_FOLt: Folate transport via proton simport | H+ [extracellular space] + Folate [extracellular space] <=> H+ [cytosol] + Folate [cytosol] | several | - | - | -
R_FRUpts: D-fructose transport via PEP:Pyr PTS | Phosphoenolpyruvate [cytosol] + D-Fructose [extracellular space] => Pyruvate [cytosol] + D-Fructose 1-phosphate [cytosol] | several | - | lp_2097 or (lp_1273 and lp_1274) or (lp_1273 and lp_1274 and lp_2097) | -
R_G6Pt6_2: Glucose-6-phosphate transport via phosphate antiport | 2 Phosphate [cytosol] + D-Glucose 6-phosphate [extracellular space] => D-Glucose 6-phosphate [cytosol] + 2 Phosphate [extracellular space] | several | - | - | -
R_GALt2: D galactose transport in via proton symport | H+ [extracellular space] + D-Galactose [extracellular space] => H+ [cytosol] + D-Galactose [cytosol] | several | - | lp_3303 | -
R_GALTpts: Galactitol transport via PEP:Pyr PTS | Phosphoenolpyruvate [cytosol] + Galactitol [extracellular space] => Pyruvate [cytosol] + Galactitol 1-phosphate [cytosol] | several | - | lp_3546 and lp_3547 and lp_3548 | -
R_GAMpts: D-glucosamine transport via PEP:Pyr PTS | Phosphoenolpyruvate [cytosol] + D-Glucosamine [extracellular space] => Pyruvate [cytosol] + D-Glucosamine 6-phosphate [cytosol] | several | - | (lp_1273 and lp_1274) or (lp_0575 and lp_0576 and lp_0577) | -
R_GBBTNabc: Gamma butyrobetaine transport in via ABC system | ATP [cytosol] + H2O [cytosol] + Gamma-butyrobetaine [extracellular space] => ADP [cytosol] + Phosphate [cytosol] + H+ [cytosol] + Gamma-butyrobetaine [cytosol] | several | - | lp_1607 and lp_1608 and lp_1609 and lp_1610 | -
R_GLCabc: D-glucose transport via ABC system | ATP [cytosol] + H2O [cytosol] + D-Glucose [extracellular space] => ADP [cytosol] + Phosphate [cytosol] + D-Glucose [cytosol] + H+ [cytosol] | several | 3.6.3.17 | lp_1324 | -
R_GLCNt2ir: D gluconate transport via proton symport | H+ [extracellular space] + D Gluconate [extracellular space] => H+ [cytosol] + D Gluconate [cytosol] | several | - | lp_1249 | -
R_GLCNt2r: D-gluconate transport via proton symport, reversible | H+ [extracellular space] + D-Gluconate [extracellular space] <=> H+ [cytosol] + D-Gluconate [cytosol] | several | - | lp_1249 | -
R_GLCpts: D-glucose transport via PEP:Pyr PTS | D-Glucose [extracellular space] + Phosphoenolpyruvate [cytosol] => Pyruvate [cytosol] + D-Glucose 6-phosphate [cytosol] | several | - | lp_3520 or (lp_1273 and lp_1274) or (lp_0575 and lp_0576 and lp_0577) | -
R_GLCURt2r: D-glucuronate transport via proton symport, reversible | H+ [extracellular space] + D-Glucuronate [extracellular space] <=> H+ [cytosol] + D-Glucuronate [cytosol] | several | - | - | -
R_GLNabc: L-glutamine transport via ABC system | ATP [cytosol] + H2O [cytosol] + L-Glutamine [extracellular space] => ADP [cytosol] + Phosphate [cytosol] + H+ [cytosol] + L-Glutamine [cytosol] | several | 3.6.3.21 | lp_2313 or (lp_3210 and lp_3211) or (lp_0878 and lp_0881 and lp_0882 and lp_0883) | -
R_GLUabc: L-glutamate transport via ABC system | ATP [cytosol] + H2O [cytosol] + L-Glutamate [extracellular space] => ADP [cytosol] + L-Glutamate [cytosol] + Phosphate [cytosol] + H+ [cytosol] | several | 3.6.3.21 | lp_3211 or (lp_0803 and lp_2111) | -
R_GLUt2r: L glutamate transport via proton symport  reversible | H+ [extracellular space] + L-Glutamate [extracellular space] <=> L-Glutamate [cytosol] + H+ [cytosol] | several | - | lp_2818 | -
R_GLUt4: Na+/glutamate symport | Sodium [extracellular space] + L-Glutamate [extracellular space] => L-Glutamate [cytosol] + Sodium [cytosol] | several | - | lp_2818 | -
R_GLYabcpp: Glycine transport via ABC system | ATP [cytosol] + H2O [cytosol] + Glycine [periplasm] => ADP [cytosol] + Phosphate [cytosol] + H+ [cytosol] + Glycine [cytosol] | several | - | lp_0773 or lp_2499 | -
R_GLYBabc: Glycine betaine transport via ABC system | ATP [cytosol] + H2O [cytosol] + Glycine betaine [extracellular space] => ADP [cytosol] + Phosphate [cytosol] + H+ [cytosol] + Glycine betaine [cytosol] | several | - | lp_0368 or (lp_0367 and lp_0368) or (lp_1607 and lp_1608 and lp_1609) or (lp_1607 and lp_1608 and lp_1609 and lp_1610) | -
R_GLYBt2r: Glycine betaine transport via proton symport, reversible | H+ [extracellular space] + Glycine betaine [extracellular space] <=> H+ [cytosol] + Glycine betaine [cytosol] | several | - | - | -
R_GLYC3Pabc: Sn-Glycerol 3-phosphate transport via ABC system | ATP [cytosol] + H2O [cytosol] + Glycerol 3-phosphate [extracellular space] => ADP [cytosol] + Phosphate [cytosol] + H+ [cytosol] + Glycerol 3-phosphate [cytosol] | several | 3.6.3.20 | lp_1326 or (lp_1324 and lp_1325) or (lp_1325 and lp_1327) or (lp_3635 and lp_3643) | -
R_GLYCt1: Glycerol transport via uniport (facilitated diffusion) | Glycerol [extracellular space] => Glycerol [cytosol] | several | - | lp_0372 | -
R_HDCAt2pp: Hexadecanoate transport via proton symport | H+ [periplasm] + Hexadecanoate (n-C16:0) [periplasm] => H+ [cytosol] + Hexadecanoate (n-C16:0) [cytosol] | several | - | - | -
R_HISabc: L-histidine transport via ABC system | ATP [cytosol] + H2O [cytosol] + L-Histidine [extracellular space] => ADP [cytosol] + Phosphate [cytosol] + H+ [cytosol] + L-Histidine [cytosol] | several | 3.6.3.21 | lp_0714 | -
R_HISt2r: L histidine reversible transport via proton symport | H+ [extracellular space] + L-Histidine [extracellular space] <=> H+ [cytosol] + L-Histidine [cytosol] | several | - | lp_1297 | -
R_HQNt6: Hydroquinone transport inout via proton symport | H+ [extracellular space] + Hydroquinone [extracellular space] <=> H+ [cytosol] + Hydroquinone [cytosol] | several | - | - | -
R_ID3ACALDt: Indoleacetaldehyde transport  extracellular | Indole 3 acetaldehyde [cytosol] <=> Indole 3 acetaldehyde [extracellular space] | several | - | - | -
R_ILEabc: L-isoleucine transport via ABC system | ATP [cytosol] + H2O [cytosol] + L-Isoleucine [extracellular space] => ADP [cytosol] + Phosphate [cytosol] + H+ [cytosol] + L-Isoleucine [cytosol] | several | - | (lp_2981 and lp_2982) or (lp_2981 and lp_2982 and lp_2983 and lp_2984 and lp_2985) | -
R_ILEt2r: L isoleucine reversible transport via proton symport | H+ [extracellular space] + L-Isoleucine [extracellular space] <=> H+ [cytosol] + L-Isoleucine [cytosol] | several | - | lp_0399 or lp_3185 | -
R_INSt2: Inosine transport in via proton symport | H+ [extracellular space] + Inosine [extracellular space] => H+ [cytosol] + Inosine [cytosol] | several | - | - | -
R_INSTabc: Inositol transport in via ABC transport | ATP [cytosol] + H2O [cytosol] + Myo-Inositol [extracellular space] => ADP [cytosol] + Phosphate [cytosol] + H+ [cytosol] + Myo-Inositol [cytosol] | several | - | lp_1335 | -
R_INSTt2: Inositol transport in via proton symport | H+ [extracellular space] + Myo-Inositol [extracellular space] <=> H+ [cytosol] + Myo-Inositol [cytosol] | several | - | lp_3596 or lp_3611 | -
R_Kt1: Potassium transport via uniport (facilitated diffusion) | Potassium [extracellular space] => Potassium [cytosol] | several | - | lp_1716 | -
R_LCTSabc: Lactose transport via ABC system (import) | ATP [cytosol] + H2O [cytosol] + Lactose [extracellular space] => ADP [cytosol] + Phosphate [cytosol] + H+ [cytosol] + Lactose [cytosol] | several | - | lp_3643 | -
R_LEUabc: L-leucine transport via ABC system | ATP [cytosol] + H2O [cytosol] + L-Leucine [extracellular space] => ADP [cytosol] + Phosphate [cytosol] + H+ [cytosol] + L-Leucine [cytosol] | several | - | (lp_2981 and lp_2982) or (lp_2981 and lp_2982 and lp_2983 and lp_2984 and lp_2985) | -
R_LEUt2r: L leucine reversible transport via proton symport | H+ [extracellular space] + L-Leucine [extracellular space] <=> H+ [cytosol] + L-Leucine [cytosol] | several | - | lp_0399 or lp_3185 | -
R_MALTabc: Maltose transport via ABC system | ATP [cytosol] + H2O [cytosol] + Maltose [extracellular space] => ADP [cytosol] + Phosphate [cytosol] + H+ [cytosol] + Maltose [cytosol] | several | 3.6.3.19 | lp_1324 or (lp_3635 and lp_3643) or (lp_3643 and lp_3644) or (lp_0175 and lp_0176 and lp_0177) | -
R_MALTHPabc: MALTHPabc | ATP [cytosol] + H2O [cytosol] + Maltoheptaose [extracellular space] => ADP [cytosol] + Phosphate [cytosol] + H+ [cytosol] + Maltoheptaose [cytosol] | several | - | lp_1324 | -
R_MALTHXabc: Maltohexaose transport via ABC system | ATP [cytosol] + H2O [cytosol] + Maltohexaose [extracellular space] => ADP [cytosol] + Phosphate [cytosol] + H+ [cytosol] + Maltohexaose [cytosol] | several | - | lp_1324 | -
R_MALTpts: Maltose transport via PEP:Pyr PTS | Phosphoenolpyruvate [cytosol] + Maltose [extracellular space] => Pyruvate [cytosol] + Maltose 6'-phosphate [cytosol] | several | - | lp_1273 and lp_1274 | -
R_MALTTRabc: Maltotriose transport via ABC system | ATP [cytosol] + H2O [cytosol] + Maltotriose [extracellular space] => ADP [cytosol] + Phosphate [cytosol] + H+ [cytosol] + Maltotriose [cytosol] | several | 3.6.3 | lp_1324 | -
R_MAN1Pt6: MAN1P transport inout via proton symport | H+ [extracellular space] + D-Mannose 1-phosphate [extracellular space] <=> H+ [cytosol] + D-Mannose 1-phosphate [cytosol] | several | - | - | -
R_MANpts: D-mannose transport via PEP:Pyr PTS | Phosphoenolpyruvate [cytosol] + D-Mannose [extracellular space] => Pyruvate [cytosol] + D-Mannose 6-phosphate [cytosol] | several | - | lp_3518 or (lp_0575 and lp_0576 and lp_0577) or (lp_1273 and lp_1274 and lp_3518) | -
R_METabc: L-methionine transport via ABC system | ATP [cytosol] + H2O [cytosol] + L-Methionine [extracellular space] => ADP [cytosol] + Phosphate [cytosol] + H+ [cytosol] + L-Methionine [cytosol] | several | - | lp_0714 or (lp_1744 and lp_1745 and lp_1746) or (lp_2350 and lp_2351 and lp_2352) | -
R_METSabc: L methionine S oxide transport via ABC system | ATP [cytosol] + H2O [cytosol] + L Methionine S oxide [extracellular space] => ADP [cytosol] + Phosphate [cytosol] + H+ [cytosol] + L Methionine S oxide [cytosol] | several | - | lp_0714 or (lp_2350 and lp_2351 and lp_2352) | -
R_METSRabc: L methionine R oxide transport via ABC system | ATP [cytosol] + H2O [cytosol] + L methionine R oxide [extracellular space] => ADP [cytosol] + Phosphate [cytosol] + H+ [cytosol] + L methionine R oxide [cytosol] | several | - | lp_0714 or (lp_2350 and lp_2351 and lp_2352) | -
R_MG2abc: Magnesium transport via ABC system | ATP [cytosol] + H2O [cytosol] + Magnesium [extracellular space] => ADP [cytosol] + Phosphate [cytosol] + H+ [cytosol] + Magnesium [cytosol] | several | 3.6.3.2 | lp_2206 | -
R_MNabc: Manganese transport via ABC system | ATP [cytosol] + H2O [cytosol] + Mn2+ [extracellular space] => ADP [cytosol] + Phosphate [cytosol] + H+ [cytosol] + Mn2+ [cytosol] | several | 3.6.3.35 | lp_1945 or (lp_1095 and lp_3018) or (lp_1096 and lp_1097) | -
R_MNLpts: Mannitol transport via PEP:Pyr PTS | Phosphoenolpyruvate [cytosol] + D-Mannitol [extracellular space] => Pyruvate [cytosol] + D-Mannitol 1-phosphate [cytosol] | several | - | lp_0230 or lp_0232 or (lp_0230 and lp_1273 and lp_1274) | -
R_MNt2: Manganese transport in via proton symport | H+ [extracellular space] + Mn2+ [extracellular space] => H+ [cytosol] + Mn2+ [cytosol] | several | - | lp_0275 | -
R_MOBDabc: Molybdate transport via ABC system | ATP [cytosol] + H2O [cytosol] + Molybdate [extracellular space] => ADP [cytosol] + Phosphate [cytosol] + H+ [cytosol] + Molybdate [cytosol] | several | 3.6.3.29 | lp_2543 | -
R_MSO3abc: Methanesulfonate transport via ABC system | ATP [cytosol] + H2O [cytosol] + Methanesulfonate [extracellular space] => ADP [cytosol] + Phosphate [cytosol] + H+ [cytosol] + Methanesulfonate [cytosol] | several | - | lp_2076 | -
R_NAt3_2: Sodium proton antiporter (H:NA is 2) | 2 H+ [extracellular space] + Sodium [cytosol] => 2 H+ [cytosol] + Sodium [extracellular space] | several | - | lp_0400 or lp_2608 | -
R_NO2t3: Nitrite transport out via proton antiport | H+ [extracellular space] + Nitrite [cytosol] => H+ [cytosol] + Nitrite [extracellular space] | several | - | lp_1481 | -
R_NO3t7: Nitrate transport in via nitrite antiport | Nitrite [cytosol] + Nitrate [extracellular space] => Nitrite [extracellular space] + Nitrate [cytosol] | several | - | - | -
R_OCDCAt2pp: Octadecanoate transport via proton symport | H+ [periplasm] + Octadecanoate (n-C18:0) [periplasm] => H+ [cytosol] + Octadecanoate (n-C18:0) [cytosol] | several | - | - | -
R_OCDCEAt2pp: Octadecenoate transport via proton symport | H+ [periplasm] + Octadecenoate (n-C18:1) [periplasm] => H+ [cytosol] + Octadecenoate (n-C18:1) [cytosol] | several | - | - | -
R_ORNt2: Ornithine transport in via proton symport | H+ [extracellular space] + L Ornithine [extracellular space] => H+ [cytosol] + L Ornithine [cytosol] | several | - | - | -
R_PIabc: Phosphate transport via ABC system | ATP [cytosol] + H2O [cytosol] + Phosphate [extracellular space] => ADP [cytosol] + 2 Phosphate [cytosol] + H+ [cytosol] | several | 3.6.3.27 | lp_0749 or lp_0750 or (lp_0733 and lp_0747 and lp_0748 and lp_0750) | -
R_PROabc: L-proline transport via ABC system | ATP [cytosol] + H2O [cytosol] + L-Proline [extracellular space] => ADP [cytosol] + Phosphate [cytosol] + H+ [cytosol] + L-Proline [cytosol] | several | - | (lp_0367 and lp_0368) or (lp_1607 and lp_1608 and lp_1609) | -
R_PTRCabc: Putrescine transport via ABC system | ATP [cytosol] + H2O [cytosol] + Putrescine [extracellular space] => ADP [cytosol] + Phosphate [cytosol] + H+ [cytosol] + Putrescine [cytosol] | several | 3.6.3.31 | lp_1335 or lp_1750 | -
R_AGMPTRCtpp: Agmatine/putrescine antiporter (periplasm) | Putrescine [cytosol] + Agmatine [periplasm] <=> Agmatine [cytosol] + Putrescine [periplasm] | several | - | lp_3402 | -
R_QUINtex | Quinate [extracellular space] <=> Quinate [periplasm] | several | - | - | -
R_RAFFINt2: Raffinose transport in via proton symport | H+ [extracellular space] + Raffinose [extracellular space] => H+ [cytosol] + Raffinose [cytosol] | several | - | - | -
R_RIBFLVt2: Riboflavin transport in via proton symport | H+ [extracellular space] + Riboflavin [extracellular space] => H+ [cytosol] + Riboflavin [cytosol] | several | - | lp_1887 | -
R_RMNabc: L-rhamnose transport (ATP-dependent) | ATP [cytosol] + H2O [cytosol] + L-Rhamnose [extracellular space] => ADP [cytosol] + Phosphate [cytosol] + H+ [cytosol] + L-Rhamnose [cytosol] | several | - | lp_1265 | -
R_SALCpts: Salicin transport via PEP:Pyr PTS | Phosphoenolpyruvate [cytosol] + Salicin [extracellular space] => Pyruvate [cytosol] + Salicin 6-phosphate [cytosol] | several | - | lp_0905 and lp_1273 and lp_1274 | -
R_SERabcpp: L-serine transport via ABC system (periplasm) | ATP [cytosol] + H2O [cytosol] + L-Serine [periplasm] => ADP [cytosol] + Phosphate [cytosol] + H+ [cytosol] + L-Serine [cytosol] | several | - | lp_0773 | -
R_SERt2r: L serine reversible transport via proton symport | H+ [extracellular space] + L-Serine [extracellular space] <=> H+ [cytosol] + L-Serine [cytosol] | several | - | lp_0120 or lp_0502 or lp_2240 | -
R_SPMDabc: Spermidine transport via ABC system | ATP [cytosol] + H2O [cytosol] + Spermidine [extracellular space] => ADP [cytosol] + Phosphate [cytosol] + H+ [cytosol] + Spermidine [cytosol] | several | 3.6.3.31 | lp_1335 or lp_1750 or (lp_0315 and lp_0316 and lp_0317 and lp_0318) | -
R_St: Sulfur diffusion | Sulfur [extracellular space] <=> Sulfur [cytosol] | several | - | none (spontaneous) | -
R_SUCpts: Sucrose transport via PEP:Pyr PTS | Phosphoenolpyruvate [cytosol] + Sucrose [extracellular space] => Pyruvate [cytosol] + Sucrose 6-phosphate [cytosol] | several | - | lp_0185 or (lp_1273 and lp_1274 and lp_3219) or (lp_1273 and lp_1274 and lp_3522) | -
R_SULabc: Sulfate transport via ABC system | ATP [cytosol] + H2O [cytosol] + Sulfate [extracellular space] => ADP [cytosol] + Phosphate [cytosol] + H+ [cytosol] + Sulfate [cytosol] | several | 3.6.3.25 | lp_1335 or lp_1750 or lp_2543 | -
R_TARTRt7: Tartrate/succinate antiporter | Succinate [cytosol] + L-tartrate [extracellular space] <=> Succinate [extracellular space] + L-tartrate [cytosol] | several | - | - | -
R_TAURabc: Taurine transport via ABC system | ATP [cytosol] + H2O [cytosol] + Taurine [extracellular space] => ADP [cytosol] + Phosphate [cytosol] + H+ [cytosol] + Taurine [cytosol] | several | 3.6.3.36 | lp_2076 | -
R_THMabc: Thiamine transport via ABC system | ATP [cytosol] + H2O [cytosol] + Thiamin [extracellular space] => ADP [cytosol] + Phosphate [cytosol] + H+ [cytosol] + Thiamin [cytosol] | several | - | lp_2543 | -
R_THRt2r: L threonine reversible transport via proton symport | H+ [extracellular space] + L-Threonine [extracellular space] <=> H+ [cytosol] + L-Threonine [cytosol] | several | - | lp_3404 | -
R_TREabc: Trehalose  transport via ABC system | ATP [cytosol] + H2O [cytosol] + Trehalose [extracellular space] => ADP [cytosol] + Phosphate [cytosol] + H+ [cytosol] + Trehalose [cytosol] | several | - | lp_1324 | -
R_TREpts: Trehalose transport via PEP:Pyr PTS | Phosphoenolpyruvate [cytosol] + Trehalose [extracellular space] => Pyruvate [cytosol] + Alpha,alpha'-Trehalose 6-phosphate [cytosol] | several | 2.7.1.69 | lp_0185 and lp_1273 and lp_1274 | -
R_TSULabc: Thiosulfate transport via ABC system | ATP [cytosol] + H2O [cytosol] + Thiosulfate [extracellular space] => ADP [cytosol] + Phosphate [cytosol] + H+ [cytosol] + Thiosulfate [cytosol] | several | 3.6.3.25 | lp_1335 or lp_1750 or lp_2543 | -
R_TTDCAt2pp: Tetradecanoate transport via proton symport | H+ [periplasm] + Tetradecanoate (n-C14:0) [periplasm] => H+ [cytosol] + Tetradecanoate (n-C14:0) [cytosol] | several | - | - | -
R_URAt2: Uracil transport in via proton symport | H+ [extracellular space] + Uracil [extracellular space] => H+ [cytosol] + Uracil [cytosol] | several | - | lp_2371 | -
R_URATEt_1: Urate permease | H+ [extracellular space] + Urate [extracellular space] <=> H+ [cytosol] + Urate [cytosol] | several | - | lp_2710 | -
R_VALabc: L-valine transport via ABC system | ATP [cytosol] + H2O [cytosol] + L-Valine [extracellular space] => ADP [cytosol] + Phosphate [cytosol] + H+ [cytosol] + L-Valine [cytosol] | several | - | (lp_2981 and lp_2982) or (lp_2981 and lp_2982 and lp_2983 and lp_2984 and lp_2985) | -
R_VALt2r: L valine reversible transport via proton symport | H+ [extracellular space] + L-Valine [extracellular space] <=> H+ [cytosol] + L-Valine [cytosol] | several | - | lp_0399 or lp_3185 | -
R_XANt2: Xanthine transport in via proton symport | H+ [extracellular space] + Xanthine [extracellular space] => H+ [cytosol] + Xanthine [cytosol] | several | - | lp_2710 | -
R_XYLabc: D-xylose transport via ABC system | ATP [cytosol] + H2O [cytosol] + D-Xylose [extracellular space] => ADP [cytosol] + Phosphate [cytosol] + H+ [cytosol] + D-Xylose [cytosol] | several | - | lp_1265 or lp_1324 | -
R_XYLt2: D-xylose transport in via proton symport | H+ [extracellular space] + D-Xylose [extracellular space] => H+ [cytosol] + D-Xylose [cytosol] | several | - | lp_3557 | -
R_ACTNabc: Acetoin transport via ABC system | ATP [cytosol] + H2O [cytosol] + R Acetoin [extracellular space] => ADP [cytosol] + Phosphate [cytosol] + H+ [cytosol] + R Acetoin [cytosol] | several | - | lp_1958 and lp_2739 | -
R_ACTNabc1: Acetoin efflux  via ABC system | ATP [cytosol] + H2O [cytosol] + R Acetoin [cytosol] => ADP [cytosol] + Phosphate [cytosol] + H+ [cytosol] + R Acetoin [extracellular space] | several | - | lp_1958 and lp_2739 | -
R_RIBabc: D-ribose transport via ABC system | ATP [cytosol] + H2O [cytosol] + D-Ribose [extracellular space] => ADP [cytosol] + Phosphate [cytosol] + H+ [cytosol] + D-Ribose [cytosol] | several | 3.6.3.17 | lp_1324 or lp_1771 or (lp_3658 and lp_3659) | -
R_RIBabc1: D ribose transport out via ABC system | ATP [cytosol] + H2O [cytosol] + D-Ribose [cytosol] => ADP [cytosol] + Phosphate [cytosol] + H+ [cytosol] + D-Ribose [extracellular space] | several | - | lp_1771 | -
R_ZN2t4: Zinc transport out via antiport | H+ [extracellular space] + Potassium [extracellular space] + Zinc [cytosol] => H+ [cytosol] + Potassium [cytosol] + Zinc [extracellular space] | several | - | lp_3288 | -
R_ZNabc: Zinc transport via ABC system | ATP [cytosol] + H2O [cytosol] + Zinc [extracellular space] => ADP [cytosol] + Phosphate [cytosol] + H+ [cytosol] + Zinc [cytosol] | several | 3.6.3.5 | lp_0464 or lp_1945 or (lp_0464 and lp_3302) or (lp_1096 and lp_1097) | -